Folate metabolism in Streptococcus pneumoniae GA43264
Subsystem of AGORA2 Streptococcus pneumoniae GA43264, a genome-scale metabolic model of Streptococcus pneumoniae GA43264, version 2.01. It holds 22 reactions and 17 genes.

1. 4-amino-4-deoxychorismate synthase, EC 2.6.1.85
   chorismate + L-glutamine => 4-amino-4-deoxychorismate + L-glutamate  (cytosol)
   Genes: 760817.3.1815_21.peg or 760817.3.651_22.peg
   MetaNetX MNXR30623

2. dihydrofolate synthase, EC 6.3.2.12
   ATP + Dihydropteroate + L-glutamate => ADP + 7,8-Dihydrofolate + proton + hydrogenphosphate  (cytosol)
   Genes: 760817.3.200_11_19.peg or 760817.3.292_11_19.peg
   MetaNetX MNXR32670

3. dihydrofolate reductase, EC 1.5.1.3
   7,8-Dihydrofolate + Nicotinamide adenine dinucleotide phosphate <=> Folate + Nicotinamide adenine dinucleotide phosphate - reduced  (cytosol)
   Genes: CN16_RS10930
   MetaNetX MNXR2269

4. Dihydrofolate Reductase, EC 1.5.1.3
   7,8-Dihydrofolate + proton + Nicotinamide adenine dinucleotide phosphate - reduced <=> Nicotinamide adenine dinucleotide phosphate + 5,6,7,8-Tetrahydrofolate  (cytosol)
   Genes: 760817.3.1575_12.peg
   Rhea 15012; KEGG R00939; MetaNetX MNXR97401

5. TetrahydrofolateL-glutamate gamma-ligase (ADP-forming), EC 6.3.2.17
   ATP + L-glutamate + 5,6,7,8-Tetrahydrofolate => ADP + proton + hydrogenphosphate + Tetrahydrofolyl-[Glu](2)  (cytosol)
   Genes: 760817.3.200_11_19.peg or 760817.3.292_11_19.peg
   MetaNetX MNXR82872

6. Formate-Tetrahydrofolate Ligase, EC 6.3.2.17
   ATP + Formate + 5,6,7,8-Tetrahydrofolate => 10-Formyltetrahydrofolate + ADP + hydrogenphosphate  (cytosol)
   Genes: CN16_RS09380
   MetaNetX MNXR2319

7. Folylpolyglutamate Synthetase (10Fthf), EC 6.3.2.17
   10-Formyltetrahydrofolate + ATP + 4 L-glutamate => 10-formyltetrahydrofolate-[Glu](5) + ADP + 3 Water + proton + hydrogenphosphate  (cytosol)
   Genes: (CN16_RS04270 or CN16_RS04725) and (CN16_RS04725 or CN16_RS04270)
   MetaNetX MNXR81305

8. Methenyltetrahydrofolate Cyclohydrolase, EC 3.5.4.9
   Water + 5,10-Methenyltetrahydrofolate <=> 10-Formyltetrahydrofolate + proton  (cytosol)
   Genes: CN16_RS09380 or (CN16_RS07145 and CN16_RS07145)
   Rhea 23703; KEGG R01655; MetaNetX MNXR101748

9. Meso-diaminopimelate D-dehydrogenase, EC 1.4.1.16
   meso-2,6-Diaminoheptanedioate + Water + Nicotinamide adenine dinucleotide phosphate <=> proton + L-2-Amino-6-oxopimelate + Nicotinamide adenine dinucleotide phosphate - reduced + Ammonium  (cytosol)
   Genes: 760817.3.1957.peg
   MetaNetX MNXR93769

10. Dihydroneopterin triphosphate pyrophosphatase, EC 3.6.1.-
   7,8-dihydroneopterin 3-triphosphate(4-) + Water => Dihydroneopterin monophosphate + proton + Diphosphate  (cytosol)
   MetaNetX MNXR1717

11. Dihydroneopterin monophosphate dephosphorylase, EC 3.6.1.-
   Dihydroneopterin monophosphate + Water => Dihydroneopterin + hydrogenphosphate  (cytosol)
   MetaNetX MNXR1716

12. dihydroneopterin aldolase, EC 4.1.2.25
   Dihydroneopterin => 2-Amino-4-hydroxy-6-hydroxymethyl-7,8-dihydropteridine + glycolaldehyde  (cytosol)
   Genes: 760817.3.294_7.peg
   MetaNetX MNXR1567

13. dihydropteroate synthase, EC 2.5.1.15
   2-Amino-4-hydroxy-6-hydroxymethyl-7,8-dihydropteridine + 4-Aminobenzoate => Dihydropteroate + Water  (cytosol)
   Genes: CN16_RS04720
   MetaNetX MNXR1587

14. 2-amino-4-hydroxy-6-hydroxymethyldihydropteridine diphosphokinase, EC 2.7.6.3
   2-Amino-4-hydroxy-6-hydroxymethyl-7,8-dihydropteridine + ATP => 2-Amino-4-hydroxy-6-hydroxymethyl-7,8-dihydropteridine diphosphate + AMP + proton  (cytosol)
   Genes: 760817.3.294_7.peg
   MetaNetX MNXR55638

15. dihydropteroate synthase, EC 2.5.1.15
   2-Amino-4-hydroxy-6-hydroxymethyl-7,8-dihydropteridine diphosphate + 4-Aminobenzoate => Dihydropteroate + Diphosphate  (cytosol)
   Genes: 760817.3.291.peg
   MetaNetX MNXR69004

16. 5-Formethyltetrahydrofolate Cyclo-Ligase, EC 6.3.3.2
   5-formyltetrahydrofolate(2-) + ATP => ADP + 5,10-Methenyltetrahydrofolate + hydrogenphosphate  (cytosol)
   Genes: CN16_RS13565
   Rhea 10491; KEGG R02301; MetaNetX MNXR99668

17. Methylenetetrahydrofolate Dehydrogenase (NADP), EC 1.5.1.5
   5,10-Methylenetetrahydrofolate + Nicotinamide adenine dinucleotide phosphate <=> 5,10-Methenyltetrahydrofolate + Nicotinamide adenine dinucleotide phosphate - reduced  (cytosol)
   Genes: CN16_RS07145 and CN16_RS07145
   Rhea 22815; KEGG R01220; MetaNetX MNXR101749

18. methylenetetrahydrofolate reductase NADPH2, EC 1.5.1.20
   5-Methyltetrahydrofolate + Nicotinamide adenine dinucleotide phosphate <=> 2 proton + 5,10-Methylenetetrahydrofolate + Nicotinamide adenine dinucleotide phosphate - reduced  (cytosol)
   Genes: CN16_RS06060
   MetaNetX MNXR3645

19. GTP 7, 8-8, 9-Dihydrolase, EC 3.5.4.16
   GTP + Water => Formamidopyrimidine nucleoside triphosphate  (cytosol)
   Genes: CN16_RS04730
   MetaNetX MNXR2834

20. Formamidopyrimidine Nucleoside Triphosphate 7, 8-8, 9-Dihydrolase, EC 3.5.4.16
   Formamidopyrimidine nucleoside triphosphate + Water => 2,5-Diaminopyrimidine nucleoside triphosphate + Formate + proton  (cytosol)
   Genes: CN16_RS04730
   MetaNetX MNXR85297

21. GTP 7, 8-8, 9-Dihydrolase, EC 3.5.4.16
   2,5-Diaminopyrimidine nucleoside triphosphate => 2,5-Diamino-6-(5-triphosphoryl-3,4-trihydroxy-2-oxopentyl)- amino-4-oxopyrimidine  (cytosol)
   Genes: CN16_RS04730
   MetaNetX MNXR74388

22. 2-Amino-4-Hydroxy-6- (Erythro-1, 2, 3-Trihydroxypropyl) Dihydropteridine Triphosphate 7, 8-8, 9-Dihydrolase, EC 3.5.4.16
   7,8-dihydroneopterin 3-triphosphate(4-) + Water => 2,5-Diamino-6-(5-triphosphoryl-3,4-trihydroxy-2-oxopentyl)- amino-4-oxopyrimidine  (cytosol)
   Genes: CN16_RS04730
   MetaNetX MNXR74304